Pathway: Fatty acid metabolism - Coxiella endosymbiont of Amblyomma sculptum
KEGG pathway cend01212
Organism: Coxiella endosymbiont of Amblyomma sculptum (Prokaryotes > Bacteria > other Gammaproteobacteria > Coxiella)
Derived from the reference map by orthology, which does not show that the pathway is active here.
Class: Pathway map

## Fatty acid biosynthesis, elongation (module M00083, complete in this genome)
1. Acetyl-[acyl-carrier protein] + Malonyl-[acyl-carrier protein] => Acetoacetyl-[acp]. Acetyl-[acyl-carrier protein] + Malonyl-[acyl-carrier protein] <=> Acetoacetyl-[acp] + CO2 + Acyl-carrier protein (R04355, EC 2.3.1.179). Catalysed by 3-oxoacyl-[acyl-carrier-protein] synthase II: fabF (EGQ50_02880).
2. Acetoacetyl-[acp] => (3R)-3-Hydroxybutanoyl-[acyl-carrier protein]. (3R)-3-Hydroxybutanoyl-[acyl-carrier protein] + NADP+ <=> Acetoacetyl-[acp] + NADPH + H+ (R04533, EC 1.1.1.100). Catalysed by 3-oxoacyl-[acyl-carrier protein] reductase: EGQ50_02890.
3. (3R)-3-Hydroxybutanoyl-[acyl-carrier protein] => But-2-enoyl-[acyl-carrier protein]. (3R)-3-Hydroxybutanoyl-[acyl-carrier protein] <=> But-2-enoyl-[acyl-carrier protein] + H2O (R04428, EC 4.2.1.59). Catalysed by 3-hydroxyacyl-[acyl-carrier-protein] dehydratase: fabZ (EGQ50_00910).
4. But-2-enoyl-[acyl-carrier protein] => Butyryl-[acp]. Butyryl-[acp] + NAD+ <=> But-2-enoyl-[acyl-carrier protein] + NADH + H+ (R04429, EC 1.3.1.9). Catalysed by enoyl-[acyl-carrier protein] reductase / trans-2-enoyl-CoA reductase (NAD+): EGQ50_01700.
5. Butyryl-[acp] + Malonyl-[acyl-carrier protein] => 3-Oxohexanoyl-[acp]. Butyryl-[acp] + Malonyl-[acyl-carrier protein] <=> 3-Oxohexanoyl-[acp] + CO2 + Acyl-carrier protein (R04952, EC 2.3.1.179). Catalysed by 3-oxoacyl-[acyl-carrier-protein] synthase II: fabF.
6. 3-Oxohexanoyl-[acp] => (3R)-3-Hydroxyhexanoyl-[acyl-carrier protein]. (3R)-3-Hydroxyhexanoyl-[acyl-carrier protein] + NADP+ <=> 3-Oxohexanoyl-[acp] + NADPH + H+ (R04953, EC 1.1.1.100). Catalysed by 3-oxoacyl-[acyl-carrier protein] reductase: EGQ50_02890.
7. (3R)-3-Hydroxyhexanoyl-[acyl-carrier protein] => trans-Hex-2-enoyl-[acp]. (3R)-3-Hydroxyhexanoyl-[acyl-carrier protein] <=> trans-Hex-2-enoyl-[acp] + H2O (R04954, EC 4.2.1.59). Catalysed by 3-hydroxyacyl-[acyl-carrier-protein] dehydratase: fabZ.
8. trans-Hex-2-enoyl-[acp] => Hexanoyl-[acp]. Hexanoyl-[acp] + NAD+ <=> trans-Hex-2-enoyl-[acp] + NADH + H+ (R04955, EC 1.3.1.9). Catalysed by enoyl-[acyl-carrier protein] reductase / trans-2-enoyl-CoA reductase (NAD+): EGQ50_01700.
9. Hexanoyl-[acp] + Malonyl-[acyl-carrier protein] => 3-Oxooctanoyl-[acp]. Hexanoyl-[acp] + Malonyl-[acyl-carrier protein] <=> 3-Oxooctanoyl-[acp] + CO2 + Acyl-carrier protein (R04957, EC 2.3.1.179). Catalysed by 3-oxoacyl-[acyl-carrier-protein] synthase II: fabF.
10. 3-Oxooctanoyl-[acp] => (3R)-3-Hydroxyoctanoyl-[acyl-carrier protein]. (3R)-3-Hydroxyoctanoyl-[acyl-carrier protein] + NADP+ <=> 3-Oxooctanoyl-[acp] + NADPH + H+ (R04536, EC 1.1.1.100). Catalysed by 3-oxoacyl-[acyl-carrier protein] reductase: EGQ50_02890.
11. (3R)-3-Hydroxyoctanoyl-[acyl-carrier protein] => trans-Oct-2-enoyl-[acp]. (3R)-3-Hydroxyoctanoyl-[acyl-carrier protein] <=> trans-Oct-2-enoyl-[acp] + H2O (R04537, EC 4.2.1.59). Catalysed by 3-hydroxyacyl-[acyl-carrier-protein] dehydratase: fabZ.
12. trans-Oct-2-enoyl-[acp] => Octanoyl-[acp]. Octanoyl-[acp] + NAD+ <=> trans-Oct-2-enoyl-[acp] + NADH + H+ (R04958, EC 1.3.1.9). Catalysed by enoyl-[acyl-carrier protein] reductase / trans-2-enoyl-CoA reductase (NAD+): EGQ50_01700.
13. Octanoyl-[acp] + Malonyl-[acyl-carrier protein] => 3-Oxodecanoyl-[acp]. Octanoyl-[acp] + Malonyl-[acyl-carrier protein] <=> 3-Oxodecanoyl-[acp] + CO2 + Acyl-carrier protein (R04960, EC 2.3.1.179). Catalysed by 3-oxoacyl-[acyl-carrier-protein] synthase II: fabF.
14. 3-Oxodecanoyl-[acp] => (3R)-3-Hydroxydecanoyl-[acyl-carrier protein]. (3R)-3-Hydroxydecanoyl-[acyl-carrier protein] + NADP+ <=> 3-Oxodecanoyl-[acp] + NADPH (R04534, EC 1.1.1.100). Catalysed by 3-oxoacyl-[acyl-carrier protein] reductase: EGQ50_02890.
15. (3R)-3-Hydroxydecanoyl-[acyl-carrier protein] => trans-Dec-2-enoyl-[acp]. (3R)-3-Hydroxydecanoyl-[acyl-carrier protein] <=> trans-Dec-2-enoyl-[acp] + H2O (R04535, EC 4.2.1.59). Catalysed by 3-hydroxyacyl-[acyl-carrier-protein] dehydratase: fabZ.
16. trans-Dec-2-enoyl-[acp] => Decanoyl-[acp]. Decanoyl-[acp] + NAD+ <=> trans-Dec-2-enoyl-[acp] + NADH + H+ (R04961, EC 1.3.1.9). Catalysed by enoyl-[acyl-carrier protein] reductase / trans-2-enoyl-CoA reductase (NAD+): EGQ50_01700.
17. Decanoyl-[acp] + Malonyl-[acyl-carrier protein] => 3-Oxododecanoyl-[acp]. Decanoyl-[acp] + Malonyl-[acyl-carrier protein] <=> 3-Oxododecanoyl-[acp] + CO2 + Acyl-carrier protein (R04963, EC 2.3.1.179). Catalysed by 3-oxoacyl-[acyl-carrier-protein] synthase II: fabF.
18. 3-Oxododecanoyl-[acp] => (3R)-3-Hydroxydodecanoyl-[acyl-carrier protein]. (3R)-3-Hydroxydodecanoyl-[acyl-carrier protein] + NADP+ <=> 3-Oxododecanoyl-[acp] + NADPH + H+ (R04964, EC 1.1.1.100). Catalysed by 3-oxoacyl-[acyl-carrier protein] reductase: EGQ50_02890.
19. (3R)-3-Hydroxydodecanoyl-[acyl-carrier protein] => trans-Dodec-2-enoyl-[acp]. (3R)-3-Hydroxydodecanoyl-[acyl-carrier protein] <=> trans-Dodec-2-enoyl-[acp] + H2O (R04965, EC 4.2.1.59). Catalysed by 3-hydroxyacyl-[acyl-carrier-protein] dehydratase: fabZ.
20. trans-Dodec-2-enoyl-[acp] => Dodecanoyl-[acyl-carrier protein]. Dodecanoyl-[acyl-carrier protein] + NAD+ <=> trans-Dodec-2-enoyl-[acp] + NADH + H+ (R04724, EC 1.3.1.9). Catalysed by enoyl-[acyl-carrier protein] reductase / trans-2-enoyl-CoA reductase (NAD+): EGQ50_01700.
21. Dodecanoyl-[acyl-carrier protein] + Malonyl-[acyl-carrier protein] => 3-Oxotetradecanoyl-[acp]. Dodecanoyl-[acyl-carrier protein] + Malonyl-[acyl-carrier protein] <=> 3-Oxotetradecanoyl-[acp] + CO2 + Acyl-carrier protein (R04726, EC 2.3.1.179). Catalysed by 3-oxoacyl-[acyl-carrier-protein] synthase II: fabF.
22. 3-Oxotetradecanoyl-[acp] => (3R)-3-Hydroxytetradecanoyl-[acyl-carrier protein]. (3R)-3-Hydroxytetradecanoyl-[acyl-carrier protein] + NADP+ <=> 3-Oxotetradecanoyl-[acp] + NADPH + H+ (R04566, EC 1.1.1.100). Catalysed by 3-oxoacyl-[acyl-carrier protein] reductase: EGQ50_02890.
23. (3R)-3-Hydroxytetradecanoyl-[acyl-carrier protein] => trans-Tetradec-2-enoyl-[acp]. (3R)-3-Hydroxytetradecanoyl-[acyl-carrier protein] <=> trans-Tetradec-2-enoyl-[acp] + H2O (R04568, EC 4.2.1.59). Catalysed by 3-hydroxyacyl-[acyl-carrier-protein] dehydratase: fabZ.
24. trans-Tetradec-2-enoyl-[acp] => Tetradecanoyl-[acp]. Tetradecanoyl-[acp] + NAD+ <=> trans-Tetradec-2-enoyl-[acp] + NADH + H+ (R04966, EC 1.3.1.9). Catalysed by enoyl-[acyl-carrier protein] reductase / trans-2-enoyl-CoA reductase (NAD+): EGQ50_01700.
25. Tetradecanoyl-[acp] + Malonyl-[acyl-carrier protein] => 3-Oxohexadecanoyl-[acp]. Tetradecanoyl-[acp] + Malonyl-[acyl-carrier protein] <=> 3-Oxohexadecanoyl-[acp] + CO2 + Acyl-carrier protein (R04968, EC 2.3.1.179). Catalysed by 3-oxoacyl-[acyl-carrier-protein] synthase II: fabF.
26. 3-Oxohexadecanoyl-[acp] => (3R)-3-Hydroxypalmitoyl-[acyl-carrier protein]. (3R)-3-Hydroxypalmitoyl-[acyl-carrier protein] + NADP+ <=> 3-Oxohexadecanoyl-[acp] + NADPH + H+ (R04543, EC 1.1.1.100). Catalysed by 3-oxoacyl-[acyl-carrier protein] reductase: EGQ50_02890.
27. (3R)-3-Hydroxypalmitoyl-[acyl-carrier protein] => trans-Hexadec-2-enoyl-[acp]. (3R)-3-Hydroxypalmitoyl-[acyl-carrier protein] <=> trans-Hexadec-2-enoyl-[acp] + H2O (R04544, EC 4.2.1.59). Catalysed by 3-hydroxyacyl-[acyl-carrier-protein] dehydratase: fabZ.
28. trans-Hexadec-2-enoyl-[acp] => Hexadecanoyl-[acp]. Hexadecanoyl-[acp] + NAD+ <=> trans-Hexadec-2-enoyl-[acp] + NADH + H+ (R04969, EC 1.3.1.9). Catalysed by enoyl-[acyl-carrier protein] reductase / trans-2-enoyl-CoA reductase (NAD+): EGQ50_01700.

## Fatty acid biosynthesis, initiation (module M00082, complete in this genome)
1. Acetyl-CoA => Malonyl-CoA. ATP + Acetyl-CoA + HCO3- <=> ADP + Orthophosphate + Malonyl-CoA (R00742, EC 6.4.1.2). Catalysed by acetyl-CoA carboxylase, biotin carboxylase subunit: accC (EGQ50_00345); acetyl-CoA carboxylase carboxyl transferase subunit alpha: EGQ50_00580; acetyl-CoA carboxylase carboxyl transferase subunit beta: EGQ50_02310; acetyl-CoA carboxylase biotin carboxyl carrier protein: accB (EGQ50_00350).
2. Malonyl-CoA => Malonyl-[acyl-carrier protein]. Malonyl-CoA + Acyl-carrier protein <=> CoA + Malonyl-[acyl-carrier protein] (R01626, EC 2.3.1.39). Catalysed by [acyl-carrier-protein] S-malonyltransferase: fabD (EGQ50_02895).
3. From the substrate of step 1: Acetyl-CoA => Acetyl-[acyl-carrier protein]. Reaction R01624. No gene is listed for this step.
4. Acetyl-[acyl-carrier protein] + Malonyl-[acyl-carrier protein] => Acetoacetyl-[acp]. Reaction R04355 (fabF), as in step 1 of module M00083.
  Alternative to steps 3-4: Acetyl-CoA + Malonyl-[acyl-carrier protein] => Acetoacetyl-[acp]. Acetyl-CoA + Malonyl-[acyl-carrier protein] <=> Acetoacetyl-[acp] + CoA + CO2 (R10707, EC 2.3.1.180). Catalysed by 3-oxoacyl-[acyl-carrier-protein] synthase III: EGQ50_02900.

## Further reactions
  Hexadecanoyl-[acp] => 3-Oxostearoyl-[acp]. Hexadecanoyl-[acp] + Malonyl-[acyl-carrier protein] <=> 3-Oxostearoyl-[acp] + Acyl-carrier protein + CO2 (R07762, EC 2.3.1.179). Catalysed by 3-oxoacyl-[acyl-carrier-protein] synthase II: fabF.
  3-Oxostearoyl-[acp] => (3R)-3-Hydroxyoctadecanoyl-[acyl-carrier protein]. 3-Oxostearoyl-[acp] + NADPH + H+ <=> (3R)-3-Hydroxyoctadecanoyl-[acyl-carrier protein] + NADP+ (R07763, EC 1.1.1.100). Catalysed by 3-oxoacyl-[acyl-carrier protein] reductase: EGQ50_02890.
  (3R)-3-Hydroxyoctadecanoyl-[acyl-carrier protein] => (2E)-Octadecenoyl-[acp]. (3R)-3-Hydroxyoctadecanoyl-[acyl-carrier protein] <=> (2E)-Octadecenoyl-[acp] + H2O (R07764, EC 2.3.1.-, 4.2.1.-). Catalysed by 3-hydroxyacyl-[acyl-carrier-protein] dehydratase: fabZ.

## Modules complete in this genome
  Fatty acid biosynthesis, initiation (M00082)
  Fatty acid biosynthesis, elongation (M00083)
